Cell Envelope Biosynthesis in an organism or community that the file does not name
Subsystem of SRR9222232.asm1 (Gibbons-Lab/2021_microbiome_course_data), a genome-scale metabolic model of an organism or community that the file does not name. It holds 35 reactions and 30 genes.
The model file names no subsystems; reactions are grouped by the subsystem or pathway that their identifiers have in BiGG, VMH, KEGG or MetaCyc, so a group may be only a fragment of its pathway.

1. 3-hydroxyacyl-[acyl-carrier-protein] dehydratase (n-C8:0), EC 2.3.1.-, 2.3.1.85, 2.3.1.86, 4.2.1.58, 4.2.1.59, 4.2.1.61
   (R)-3-Hydroxyoctanoyl-[acyl-carrier protein] → H2O + Trans-Oct-2-enoyl-[acyl-carrier protein]  (cytosol)
   Genes: k79_111_228

2. Enoyl-[acyl-carrier-protein] reductase (NADH) (n-C8:0), EC 2.3.1.-
   H+ + Nicotinamide adenine dinucleotide - reduced + Trans-Oct-2-enoyl-[acyl-carrier protein] → Nicotinamide adenine dinucleotide + Octanoyl-ACP (n-C8:0ACP)  (cytosol)
   Genes: k79_105_3 or k79_111_224

3. Fatty-acyl-ACP hydrolase, EC 3.1.2.21
   H2O + Octanoyl-ACP (n-C8:0ACP) → Acyl carrier protein + H+ + Octanoate (n-C8:0)  (cytosol)

4. Acyl-[acyl-carrier-protein] synthetase  (n-C14:1), EC 6.2.1.20
   Acyl carrier protein + ATP + Tetradecenoate (n-C14:1) → AMP + Diphosphate + Cis-tetradec-7-enoyl-[acyl-carrier protein] (n-C14:1)  (cytosol)
   Genes: k79_111_119

5. Acyl-[acyl-carrier-protein] synthetase  (n-C16:1)
   Acyl carrier protein + ATP + Hexadecenoate (n-C16:1) → AMP + Cis-hexadec-9-enoyl-[acyl-carrier protein] (n-C16:1) + Diphosphate  (cytosol)
   Genes: k79_111_119

6. Acyl-[acyl-carrier-protein] synthetase  (n-C12:0), EC 6.2.1.
   Acyl carrier protein + ATP + Dodecanoate (n-C12:0) → AMP + Dodecanoyl-ACP (n-C12:0ACP) + Diphosphate  (cytosol)
   Genes: k79_111_119

7. Acyl-[acyl-carrier-protein] synthetase  (n-C8:0), EC 6.2.1.
   Acyl carrier protein + ATP + Octanoate (n-C8:0) → AMP + Octanoyl-ACP (n-C8:0ACP) + Diphosphate  (cytosol)
   Genes: k79_111_119

8. Enoyl-[acyl-carrier-protein] reductase (NADPH) (n-C8:0), EC 2.3.1.86
   H+ + Nicotinamide adenine dinucleotide phosphate - reduced + Trans-Oct-2-enoyl-[acyl-carrier protein] → Nicotinamide adenine dinucleotide phosphate + Octanoyl-ACP (n-C8:0ACP)  (cytosol)
   Genes: k79_105_3

9. D-alanine-D-alanine ligase (reversible), EC 6.3.2.4
   2 D-Alanine + ATP ⇌ ADP + D-Alanyl-D-alanine + H+ + Phosphate  (cytosol)
   Genes: k79_111_82 or k79_17_55

10. UDP-N-acetylmuramoyl-L-alanyl-D-glutamyl-meso-2,6-diaminopimeloyl-D-alanyl-D-alanine synthetase, EC 6.3.2.10
   D-Alanyl-D-alanine + ATP + UDP-N-acetylmuramoyl-L-alanyl-D-gamma-glutamyl-meso-2,6-diaminopimelate → ADP + H+ + Phosphate + UDP-N-acetylmuramoyl-L-alanyl-D-glutamyl-meso-2,6-diaminopimeloyl-D-alanyl-D-alanine  (cytosol)
   Genes: k79_111_80 or k79_56_18 or k79_70_44

11. Phospho-N-acetylmuramoyl-pentapeptide-transferase (meso-2,6-diaminopimelate), EC 2.7.8.13
   Undecaprenyl phosphate + UDP-N-acetylmuramoyl-L-alanyl-D-glutamyl-meso-2,6-diaminopimeloyl-D-alanyl-D-alanine → Undecaprenyl-diphospho-N-acetylmuramoyl-L-alanyl-D-glutamyl-meso-2,6-diaminopimeloyl-D-alanyl-D-alanine + UMP  (cytosol)
   Genes: k79_4_64

12. UDP-N-acetylglucosamine-N-acetylmuramyl-(pentapeptide)pyrophosphoryl-undecaprenol N-acetylglucosamine transferase, EC 2.4.1.227
   UDP-N-acetyl-D-glucosamine + Undecaprenyl-diphospho-N-acetylmuramoyl-L-alanyl-D-glutamyl-meso-2,6-diaminopimeloyl-D-alanyl-D-alanine → H+ + Undecaprenyl-diphospho-N-acetylmuramoyl-(N-acetylglucosamine)-L-ala-D-glu-meso-2,6-diaminopimeloyl-D-ala-D-ala + UDP  (cytosol)
   Genes: k79_115_41 or k79_4_67

13. Fatty-acid-CoA thioesterase (dodecanoate), EC 3.1.2.2
   Dodecanoyl-CoA (n-C12:0CoA) + H2O → Coenzyme A + Dodecanoate (n-C12:0) + H+  (cytosol)

14. Fatty-acid-CoA thioesterase (tetradecanoate), EC 3.1.2.2
   H2O + Tetradecanoyl-CoA (n-C14:0CoA) → Coenzyme A + H+ + Tetradecanoate (n-C14:0)  (cytosol)

15. Fatty-acid-CoA thioesterase (hexadecanoate), EC 3.1.2.2, 3.1.2.22
   H2O + Palmitoyl-CoA (n-C16:0CoA) → Coenzyme A + H+ + Hexadecanoate (n-C16:0)  (cytosol)

16. Fatty-acid-CoA thioesterase (octadecenoate)
   H2O + Octadecenoyl-CoA (n-C18:1CoA) → Coenzyme A + H+ + Octadecenoate (n-C18:1)  (cytosol)

17. Fatty-acid-CoA ligase (tetradecenoate transport via vectoral Co-A coupling)
   ATP [cytosol] + Coenzyme A [cytosol] + H+ [periplasm] + Tetradecenoate (n-C14:1) [periplasm] → AMP [cytosol] + H+ [cytosol] + Diphosphate [cytosol] + Tetradecenoyl-CoA (n-C14:1CoA) [cytosol]

18. Fatty-acid-CoA thioesterase (tetradecenoate)
   H2O + Tetradecenoyl-CoA (n-C14:1CoA) → Coenzyme A + H+ + Tetradecenoate (n-C14:1)  (cytosol)

19. Fatty-acid-CoA ligase (hexadecenoate transport via vectoral Co-A coupling)
   ATP [cytosol] + Coenzyme A [cytosol] + H+ [periplasm] + Hexadecenoate (n-C16:1) [periplasm] → AMP [cytosol] + H+ [cytosol] + Hexadecenoyl-CoA (n-C16:1CoA) [cytosol] + Diphosphate [cytosol]

20. Fatty-acid-CoA thioesterase (hexadecenoate)
   H2O + Hexadecenoyl-CoA (n-C16:1CoA) → Coenzyme A + H+ + Hexadecenoate (n-C16:1)  (cytosol)

21. Glucosamine-1-phosphate N-acetyltransferase, EC 2.3.1.157, 2.3.1.4
   Acetyl-CoA + D-Glucosamine 1-phosphate → N-Acetyl-D-glucosamine 1-phosphate + Coenzyme A + H+  (cytosol)
   Genes: k79_60_58

22. UDP-N-acetylglucosamine diphosphorylase, EC 2.7.7.23
   N-Acetyl-D-glucosamine 1-phosphate + H+ + UTP → Diphosphate + UDP-N-acetyl-D-glucosamine  (cytosol)
   Genes: k79_60_58

23. UDP-N-acetylglucosamine 1-carboxyvinyltransferase, EC 2.5.1.7
   Phosphoenolpyruvate + UDP-N-acetyl-D-glucosamine → Phosphate + UDP-N-acetyl-3-O-(1-carboxyvinyl)-D-glucosamine  (cytosol)
   Genes: k79_65_49

24. UDP-N-acetylenolpyruvoylglucosamine reductase, EC 1.3.1.98
   H+ + Nicotinamide adenine dinucleotide phosphate - reduced + UDP-N-acetyl-3-O-(1-carboxyvinyl)-D-glucosamine → Nicotinamide adenine dinucleotide phosphate + UDP-N-acetylmuramate  (cytosol)
   Genes: k79_4_68

25. UDP-N-acetylmuramoyl-L-alanine synthetase, EC 6.3.2.8
   L-Alanine + ATP + UDP-N-acetylmuramate → ADP + H+ + Phosphate + UDP-N-acetylmuramoyl-L-alanine  (cytosol)
   Genes: k79_24_56

26. UDP-N-acetylmuramoyl-L-alanyl-D-glutamate synthetase, EC 6.3.2.9
   ATP + D-Glutamate + UDP-N-acetylmuramoyl-L-alanine → ADP + H+ + Phosphate + UDP-N-acetylmuramoyl-L-alanyl-D-glutamate  (cytosol)
   Genes: k79_4_65

27. UDP-N-acetylmuramoyl-L-alanyl-D-glutamyl-meso-2,6-diaminopimelate synthetase, EC 6.3.2.13
   Meso-2,6-Diaminoheptanedioate + ATP + UDP-N-acetylmuramoyl-L-alanyl-D-glutamate → ADP + H+ + Phosphate + UDP-N-acetylmuramoyl-L-alanyl-D-gamma-glutamyl-meso-2,6-diaminopimelate  (cytosol)
   Genes: k79_118_1

28. UTP-glucose-1-phosphate uridylyltransferase (irreversible), EC 2.7.7.64, 2.7.7.9
   D-Glucose 1-phosphate + H+ + UTP → Diphosphate + UDPglucose  (cytosol)
   Genes: k79_128_8 or k79_15_32 or k79_85_52 or (k79_15_32 and k79_85_52)

29. Glutamine-fructose-6-phosphate transaminase, EC 2.6.1.16
   D-Fructose 6-phosphate + L-Glutamine → D-Glucosamine 6-phosphate + L-Glutamate  (cytosol)
   Genes: k79_111_67 or k79_60_69

30. Phosphoglucosamine mutase, EC 5.4.2.10
   D-Glucosamine 1-phosphate ⇌ D-Glucosamine 6-phosphate  (cytosol)
   Genes: k79_111_66 or k79_92_5

31. Glutamate racemase, EC 5.1.1.3
   D-Glutamate ⇌ L-Glutamate  (cytosol)
   Genes: k79_17_75

32. Undecaprenyl-diphosphatase
   H2O + Undecaprenyl diphosphate → H+ + Phosphate + Undecaprenyl phosphate  (cytosol)
   Genes: k79_131_7 or k79_93_1

33. Undecaprenyl-diphosphatase (periplasm)
   H2O + Undecaprenyl diphosphate → H+ + Phosphate + Undecaprenyl phosphate  (extracellular space)
   Genes: k79_131_7

34. GDP-mannose phyrophosphatase, EC 3.6.1.-, 3.6.1.21
   GDP-D-mannose + H2O → GMP + 2 H+ + D-Mannose 1-phosphate  (cytosol)

35. Mannose-1-phosphate guanylyltransferase (GDP), EC 2.7.7.22
   GDP + H+ + D-Mannose 1-phosphate → GDP-D-mannose + Phosphate  (cytosol)
   Genes: k79_128_2 or k79_58_19